One subsystem of SRR9206312.asm1 (Gibbons-Lab/2021_microbiome_course_data), a genome-scale metabolic model of an organism or community that the file does not name: 138 reactions and 116 genes.
The model file names no subsystems; reactions are grouped by the subsystem or pathway that their identifiers have in BiGG, VMH, KEGG or MetaCyc, so a group may be only a fragment of its pathway.

1. S-Propane-1,2-diol facilitated transport
   (S)-Propane-1,2-diol [extracellular space] <=> (S)-Propane-1,2-diol [cytosol]
   Genes: k141_119_177

2. Lacaldehyde reductase (S-propane-1,2-diol forming), EC 1.1.1.77
   H+ + L-Lactaldehyde + NADH <=> (S)-Propane-1,2-diol + NAD+  (cytosol)
   Genes: k141_109_116 or k141_136_22

3. 1,3-propanediol dehydrogenase
   3-Hydroxypropanal + H+ + NADPH <=> 1,3-Propanediol + NADP+  (cytosol)
   Genes: k141_19_50

4. 2-dehydro-D-gluconate reductase (NADH)
   2-Dehydro-D-gluconate + H+ + NADH => D-Gluconate + NAD+  (cytosol)
   Genes: k141_58_66 or k141_91_6

5. 5-keto-D-gluconate 5-reductase
   D-Gluconate + NAD+ <=> 5-Dehydro-D-gluconate + H+ + NADH  (cytosol)
   Genes: k141_70_25

6. 5-dehydro-D-gluconate reductase, EC 1.1.1.69
   5-Dehydro-D-gluconate + H+ + NADPH => D-Gluconate + NADP+  (cytosol)
   Genes: k141_70_25

7. Gluconokinase, EC 2.7.1.12
   ATP + D-Gluconate => 6-Phospho-D-gluconate + ADP + H+  (cytosol)
   Genes: k141_53_150

8. L-idonate 5-dehydrogenase, EC 1.1.1.264, 1.1.1.366
   5-Dehydro-D-gluconate + H+ + NADH <=> L-Idonate + NAD+  (cytosol)

9. 2-dehydro-D-gluconate reductase (NADPH), EC 1.1.1.215
   2-Dehydro-D-gluconate + H+ + NADPH => D-Gluconate + NADP+  (cytosol)
   Genes: k141_58_66 or k141_91_6

10. Alpha-amylase
   1,4-alpha-D-glucan => Maltohexaose  (cytosol)
   Genes: k141_96_10

11. Amylomaltase (maltohexaose), EC 2.4.1.25
   Maltose + Maltohexaose => D-Glucose + Maltoheptaose  (cytosol)
   Genes: k141_31_9

12. Xylose isomerase, EC 5.3.1.5
   D-Glucose <=> D-Fructose  (cytosol)
   Genes: k141_149_36

13. Hexokinase (D-fructose:ATP), EC 2.7.1.1, 2.7.1.4
   ATP + D-Fructose => ADP + D-Fructose 6-phosphate + H+  (cytosol)
   Genes: k141_109_98 or k141_137_44 or k141_20_17 or k141_59_7 or k141_87_3

14. Allulose 6-phosphate epimerase, EC 5.1.3.-
   Allulose 6-phosphate <=> D-Fructose 6-phosphate  (cytosol)

15. D-fructose 6-phosphate phosphatase
   D-Fructose 6-phosphate + H2O => D-Fructose + Phosphate  (cytosol)
   Genes: k141_92_66 or k141_96_19

16. Mannose-6-phosphate isomerase, EC 5.3.1.8
   D-Mannose 6-phosphate <=> D-Fructose 6-phosphate  (cytosol)
   Genes: k141_137_22 or k141_38_23 or k141_41_15 or k141_60_8

17. Maltodextrin glucosidase (maltoheptaose), EC 3.2.1.20
   H2O + Maltoheptaose => D-Glucose + Maltohexaose  (cytosol)
   Genes: k141_109_193 or k141_62_1

18. Maltodextrin glucosidase (maltohexaose), EC 3.2.1.20
   H2O + Maltohexaose => D-Glucose + Maltopentaose  (cytosol)
   Genes: k141_109_193 or k141_62_1

19. Amylomaltase (maltopentaose), EC 2.4.1.25
   Maltose + Maltopentaose => D-Glucose + Maltohexaose  (cytosol)
   Genes: k141_31_9

20. Maltodextrin phosphorylase (maltohexaose), EC 2.4.1.1
   Maltohexaose + Phosphate <=> D-Glucose 1-phosphate + Maltopentaose  (cytosol)
   Genes: k141_13_29

21. Maltodextrin phosphorylase (maltopentaose), EC 2.4.1.1
   Maltopentaose + Phosphate <=> D-Glucose 1-phosphate + Maltotetraose  (cytosol)
   Genes: k141_13_29

22. Maltodextrin phosphorylase (maltoheptaose), EC 2.4.1.1
   Maltoheptaose + Phosphate <=> D-Glucose 1-phosphate + Maltohexaose  (cytosol)
   Genes: k141_13_29

23. Phosphoglucomutase, EC 5.4.2.2, 5.4.2.5, 5.4.2.8
   D-Glucose 1-phosphate <=> D-Glucose 6-phosphate  (cytosol)
   Genes: k141_121_87 or k141_55_7 or k141_71_23 or k141_91_33

24. Maltooligosyltrehalose synthase (maltohexaose)
   Maltohexaose => Maltotetraosyltrehalose  (cytosol)

25. Maltooligosyltrehalose trehalohydrolase (maltotetraosyltrehalose)
   H2O + Maltotetraosyltrehalose => Maltotetraose + Trehalose  (cytosol)
   Genes: k141_47_42

26. Amylomaltase (maltotetraose), EC 2.4.1.25
   Maltose + Maltotetraose => D-Glucose + Maltopentaose  (cytosol)
   Genes: k141_31_9

27. Maltodextrin glucosidase (maltopentaose), EC 3.2.1.20, 3.2.1.74
   H2O + Maltopentaose => D-Glucose + Maltotetraose  (cytosol)
   Genes: k141_109_193 or k141_62_1

28. Maltodextrin glucosidase (maltotetraose)
   H2O + Maltotetraose => D-Glucose + Maltotriose  (cytosol)
   Genes: k141_109_193 or k141_58_183 or k141_62_1

29. Amylomaltase (maltotriose), EC 2.4.1.25
   Maltose + Maltotriose => D-Glucose + Maltotetraose  (cytosol)
   Genes: k141_31_9

30. Maltodextrin glucosidase (maltotriose), EC 3.2.1.20
   H2O + Maltotriose => D-Glucose + Maltose  (cytosol)
   Genes: k141_109_193 or k141_56_33 or k141_58_183 or k141_62_1

31. Maltose trehalose isomerase, EC 5.4.99.16
   Trehalose <=> Maltose  (cytosol)
   Genes: k141_109_193 or k141_58_183

32. Maltooligosyltrehalose synthase (maltopentaose)
   Maltopentaose => Maltotriosyltrehalose  (cytosol)

33. Maltooligosyltrehalose trehalohydrolase (maltotriosyltrehalose)
   H2O + Maltotriosyltrehalose => Maltotriose + Trehalose  (cytosol)
   Genes: k141_47_42

34. Alpha-amylase (periplasm)
   1,4-alpha-D-glucan => Maltohexaose  (periplasm)
   Genes: k141_109_193

35. N-acetylmuramate 6-phosphate hydrolase, EC 4.2.1.126
   N-acetylmuramate 6-phosphate + H2O => N-Acetyl-D-glucosamine 6-phosphate + D-Lactate  (cytosol)
   Genes: k141_119_144

36. N-acetylglucosamine-6-phosphate deacetylase, EC 3.5.1.25
   N-Acetyl-D-glucosamine 6-phosphate + H2O => Acetate + D-Glucosamine 6-phosphate  (cytosol)
   Genes: k141_109_87 or k141_127_133

37. Glucosamine-6-phosphate deaminase, EC 3.5.99.6
   D-Glucosamine 6-phosphate + H2O => D-Fructose 6-phosphate + Ammonium  (cytosol)
   Genes: k141_125_11

38. N-acetylmannosamine 6-phosphate epimerase, EC 5.1.3.9
   N-Acetyl-D-mannosamine 6-phosphate <=> N-Acetyl-D-glucosamine 6-phosphate  (cytosol)

39. Alcohol dehydrogenase (methanol), EC 1.1.1.244
   Methanol + NAD+ <=> Formaldehyde + H+ + NADH  (cytosol)
   Genes: k141_109_116 or k141_136_22 or k141_82_11

40. Alcohol dehydrogenase (glycerol), EC 1.1.1.21, 1.1.1.72
   D-Glyceraldehyde + H+ + NADH <=> Glycerol + NAD+  (cytosol)
   Genes: k141_136_22

41. Glycerol kinase, EC 2.7.1.30
   ATP + Glycerol => ADP + Glycerol 3-phosphate + H+  (cytosol)
   Genes: k141_13_10 or k141_53_150

42. Glycerol-3-phosphate dehydrogenase (NADP), EC 1.1.1.94
   Glycerol 3-phosphate + NADP+ <=> Dihydroxyacetone phosphate + H+ + NADPH  (cytosol)
   Genes: k141_121_83

43. Alkaline phosphatase, EC 3.1.3.1, 3.1.3.2
   Dihydroxyacetone phosphate + H2O => Dihydroxyacetone + Phosphate  (cytosol)
   Genes: k141_11_14 or k141_144_44

44. Dihydroxyacetone phosphotransferase, EC 2.7.1.121
   Dihydroxyacetone + Phosphoenolpyruvate => Dihydroxyacetone phosphate + Pyruvate  (cytosol)
   Genes: k141_123_42

45. L-fuculose 1-phosphate aldolase, EC 4.1.2.17
   L-Fuculose 1-phosphate <=> Dihydroxyacetone phosphate + L-Lactaldehyde  (cytosol)
   Genes: k141_148_4

46. Rhamnulose-1-phosphate aldolase, EC 4.1.2.19
   L-Rhamnulose 1-phosphate <=> Dihydroxyacetone phosphate + L-Lactaldehyde  (cytosol)
   Genes: k141_136_18 or k141_136_21

47. Tagatose-bisphosphate aldolase, EC 4.1.2.40
   D-Tagatose 1,6-biphosphate <=> Dihydroxyacetone phosphate + Glyceraldehyde 3-phosphate  (cytosol)
   Genes: k141_47_13

48. 2-dehydro-3-deoxy-6-phosphogalactonate aldolase, EC 4.1.2.21, 4.1.2.55
   2-Dehydro-3-deoxy-D-galactonate 6-phosphate <=> Glyceraldehyde 3-phosphate + Pyruvate  (cytosol)

49. Methylisocitrate lyase, EC 4.1.3.30
   Methylisocitrate <=> Pyruvate + Succinate  (cytosol)
   Genes: k141_83_6

50. 3-oxoacid CoA-transferase (Succinyl-CoA: 3-methylbutanoate)
   3-Methylbutanoic acid + Succinyl-CoA <=> Isovaleryl-CoA + Succinate  (cytosol)
   Genes: k141_62_79

51. 3-Methylbutanoyl-CoA:(acceptor) 2,3-oxidoreductase, EC 1.3.8.4, 1.3.8.7, 1.3.99.10
   FAD + Isovaleryl-CoA <=> 3-Methylbut-2-enoyl-CoA + FADH2  (cytosol)

52. Propanoyl-CoA: succinate CoA-transferase, EC 2.8.3.1
   Propanoyl-CoA + Succinate => Propionate (n-C3:0) + Succinyl-CoA  (cytosol)
   Genes: k141_62_79

53. Acetate-CoA ligase (ADP-forming), EC 6.2.1.13
   ATP + CoA + Propionate (n-C3:0) => ADP + Phosphate + Propanoyl-CoA  (cytosol)
   Genes: k141_136_9

54. 2-methylcitrate synthase, EC 2.3.3.5
   H2O + Oxaloacetate + Propanoyl-CoA => 2-Methylcitrate + CoA + H+  (cytosol)
   Genes: k141_121_31

55. 2-methylcitrate dehydratase, EC 4.2.1.79
   2-Methylcitrate => Cis-2-Methylaconitate + H2O  (cytosol)

56. 2-methylisocitrate dehydratase, EC 4.2.1.99
   Cis-2-Methylaconitate + H2O <=> Methylisocitrate  (cytosol)
   Genes: k141_121_33

57. Phosphate acetyltransferase, EC 2.3.1.222, 2.3.1.8
   Phosphate + Propanoyl-CoA => CoA + Propanoyl phosphate  (cytosol)
   Genes: k141_109_187 or k141_82_8

58. Propionate kinase, EC 2.7.2.15
   ADP + Propanoyl phosphate <=> ATP + Propionate (n-C3:0)  (cytosol)
   Genes: k141_109_188

59. Methylmalonyl-CoA mutase
   Succinyl-CoA => (S)-Methylmalonyl-CoA  (cytosol)
   Genes: k141_121_50

60. Methylmalonyl-CoA decarboxylase, EC 4.1.1.41, 4.1.1.9
   H+ + (S)-Methylmalonyl-CoA => CO2 + Propanoyl-CoA  (cytosol)
   Genes: k141_47_18

61. Methylmalonyl-CoA epimerase, EC 5.1.99.1
   (R)-Methylmalonyl-CoA <=> (S)-Methylmalonyl-CoA  (cytosol)
   Genes: k141_47_19

62. Methylmalonyl-CoA mutase, EC 5.4.99.2
   Succinyl-CoA => (R)-Methylmalonyl-CoA  (cytosol)
   Genes: k141_121_50 or (k141_121_50 and k141_121_51)

63. Glycerol-3-phosphatase, EC 3.1.3.2, 3.1.3.21
   Glycerol 3-phosphate + H2O => Glycerol + Phosphate  (cytosol)
   Genes: k141_96_19

64. Alcohol dehydrogenase (butanol), EC 1.1.1.-
   Butanol + NAD+ <=> Butanal + H+ + NADH  (cytosol)
   Genes: k141_136_22

65. Aldehyde dehydrogenase (butanal, NAD)
   Butanal + H2O + NAD+ => Butyrate (n-C4:0) + 2 H+ + NADH  (cytosol)

66. Aldehyde dehydrogenase (propanal, NADP)
   H2O + NADP+ + Propanal => 2 H+ + NADPH + Propionate (n-C3:0)  (cytosol)
   Genes: k141_19_50

67. Allose kinase, EC 2.7.1.55
   D-Allose + ATP => ADP + D-Allose 6-phosphate + H+  (cytosol)
   Genes: k141_109_98

68. Allose 6-phosphate isomerase, EC 5.3.1.6
   D-Allose 6-phosphate <=> Allulose 6-phosphate  (cytosol)
   Genes: k141_23_63

69. Altronate hydrolase, EC 4.2.1.7
   D-Altronate => 2-Dehydro-3-deoxy-D-gluconate + H2O  (cytosol)
   Genes: k141_19_1

70. 2-dehydro-3-deoxygluconokinase, EC 2.7.1.178, 2.7.1.45
   2-Dehydro-3-deoxy-D-gluconate + ATP => 2-Dehydro-3-deoxy-D-gluconate 6-phosphate + ADP + H+  (cytosol)
   Genes: k141_19_3

71. N-acetyl-D-mannosamine kinase, EC 2.7.1.60
   N-Acetyl-D-mannosamine + ATP => N-Acetyl-D-mannosamine 6-phosphate + ADP + H+  (cytosol)
   Genes: k141_20_17 or k141_77_56

72. L-fucose isomerase, EC 5.3.1.3
   D Arabinose <=> D-Ribulose  (cytosol)
   Genes: k141_13_8

73. L-arabinose isomerase, EC 5.3.1.4, 5.3.1.5
   L-Arabinose <=> L-Ribulose  (cytosol)
   Genes: k141_148_3

74. L-ribulokinase (L-ribulose), EC 2.7.1.16
   ATP + L-Ribulose => ADP + H+ + L-Ribulose 5-phosphate  (cytosol)
   Genes: k141_136_18 or k141_148_2 or k141_149_35

75. L-ribulose-phosphate 4-epimerase, EC 5.1.3.4
   L-Ribulose 5-phosphate <=> D-Xylulose 5-phosphate  (cytosol)
   Genes: k141_148_4 or k141_55_11

76. 3,5-cyclic-nucleotide phosphodiesterase
   Cyclic diguanosine monophosphate + H2O => 5-Phosphoguanylyl(3->5)guanosine + H+  (cytosol)
   Genes: k141_46_128 or k141_50_6 or k141_58_174 or k141_58_38 or k141_87_6

77. 2,4-dihydroxyhept-2-ene-1,7-dioic acid aldolase, EC 4.1.2.52
   2,4-Dihydroxyhept-2-enedioate => Pyruvate + Succinic semialdehyde  (cytosol)

78. 2,5-diketo-D-gluconate reductase
   2,5-diketo-D-gluconate + H+ + NADPH => 2-Dehydro-L-gulonate + NADP+  (cytosol)
   Genes: k141_46_27

79. 2-Dehydro-L-gulonate reductase to gluconate (NADH)
   2-Dehydro-L-gulonate + H+ + NADH => D-Gluconate + NAD+  (cytosol)
   Genes: k141_91_6

80. 2-Dehydro-L-gulonate reductase to gluconate (NADPH)
   2-Dehydro-L-gulonate + H+ + NADPH => D-Gluconate + NADP+  (cytosol)
   Genes: k141_91_6

81. 2-dehydro-L-gulonate reductase (NADH)
   2-Dehydro-L-gulonate + H+ + NADH => L-Idonate + NAD+  (cytosol)
   Genes: k141_58_66 or k141_91_6

82. 2-dehydro-L-gulonate reductase (NADPH)
   2-Dehydro-L-gulonate + H+ + NADPH => L-Idonate + NADP+  (cytosol)
   Genes: k141_58_66 or k141_91_6

83. 2,5-diketo-D-gluconate reductase (NADH)
   2,5-diketo-D-gluconate + H+ + NADH => 5-Dehydro-D-gluconate + NAD+  (cytosol)
   Genes: k141_58_66 or k141_91_6

84. 2,5-diketo-D-gluconate reductase (NADPH), EC 1.1.1.215
   2,5-diketo-D-gluconate + H+ + NADPH => 5-Dehydro-D-gluconate + NADP+  (cytosol)
   Genes: k141_58_66 or k141_91_6

85. Deoxyribokinase, EC 2.7.1.15
   ATP + Deoxyribose => 2-Deoxy-D-ribose 5-phosphate + ADP + H+  (cytosol)
   Genes: k141_137_44 or k141_137_45

86. Deoxyribose-phosphate aldolase, EC 4.1.2.4
   2-Deoxy-D-ribose 5-phosphate => Acetaldehyde + Glyceraldehyde 3-phosphate  (cytosol)
   Genes: k141_25_8 or k141_53_152

87. Aldehyde dehydrogenase (acetaldehyde, NADP), EC 1.2.1.-, 1.2.1.4, 1.2.1.5
   Acetaldehyde + H2O + NADP+ => Acetate + 2 H+ + NADPH  (cytosol)
   Genes: k141_124_28 or k141_19_50 or k141_46_78

88. D(-)-tartrate dehydratase, EC 4.2.1.81
   D-tartrate => H2O + Oxaloacetate  (cytosol)
   Genes: k141_72_103

89. D-xylonate dehydratase
   D-Xylonate <=> 2-dehydro-3-deoxy-D-arabinonate + H2O  (cytosol)
   Genes: k141_121_39

90. D-fructose 1-phosphate phosphatase
   D-Fructose 1-phosphate + H2O => D-Fructose + Phosphate  (cytosol)
   Genes: k141_92_66 or k141_96_19

91. L-fucose isomerase, EC 5.3.1.3
   L-Fucose <=> L-fuculose  (cytosol)
   Genes: k141_13_8

92. L-fuculokinase, EC 2.7.1.51
   ATP + L-fuculose => ADP + L-Fuculose 1-phosphate + H+  (cytosol)

93. Beta-fructofuranosidase, EC 3.2.1.26
   H2O + Sucrose 6-phosphate => D-Fructose + D-Glucose 6-phosphate  (cytosol)
   Genes: k141_16_5 or k141_59_5

94. Galactarate dehydratase, EC 4.2.1.42
   D-Galactarate => 5-Dehydro-4-deoxy-D-glucarate + H2O  (cytosol)
   Genes: k141_19_1

95. 5-dehydro-4-deoxyglucarate aldolase, EC 4.1.2.20
   5-Dehydro-4-deoxy-D-glucarate => 2-Hydroxy-3-oxopropanoate + Pyruvate  (cytosol)

96. Hydroxypyruvate isomerase, EC 5.3.1.22
   Hydroxypyruvate <=> 2-Hydroxy-3-oxopropanoate  (cytosol)

97. Galactonate dehydratase, EC 4.2.1.140, 4.2.1.6
   D-Galactonate => 2-Dehydro-3-deoxy-D-galactonate + H2O  (cytosol)

98. 2-dehydro-3-deoxygalactonokinase, EC 2.7.1.178, 2.7.1.58
   2-Dehydro-3-deoxy-D-galactonate + ATP => 2-Dehydro-3-deoxy-D-galactonate 6-phosphate + ADP + H+  (cytosol)

99. Aldose-1-epimerase, EC 5.1.3.3
   Beta D-Galactose => D-Galactose  (periplasm)
   Genes: k141_109_27

100. A-galactosidase (melibiose), EC 3.2.1.22
   H2O + Melibiose => D-Galactose + D-Glucose  (cytosol)
   Genes: k141_109_193 or k141_62_1 or k141_62_43

101. Galactokinase, EC 2.7.1.6
   ATP + D-Galactose <=> ADP + Alpha-D-Galactose 1-phosphate + H+  (cytosol)
   Genes: k141_41_12

102. Galactitol-1-phosphate dehydrogenase, EC 1.1.1.251
   Galactitol 1-phosphate + NAD+ <=> H+ + NADH + D-Tagatose 6-phosphate  (cytosol)
   Genes: k141_109_116

103. Phosphofructokinase, EC 2.7.1.11, 2.7.1.144, 2.7.1.56
   ATP + D-Tagatose 6-phosphate => ADP + H+ + D-Tagatose 1,6-biphosphate  (cytosol)
   Genes: k141_121_24 or k141_92_62

104. Glucuronate isomerase (D-glucuronate), EC 5.3.1.12
   D-Glucuronate <=> D-Fructuronate  (cytosol)
   Genes: k141_30_92

105. Mannonate oxidoreductase, EC 1.1.1.57
   D-Mannonate + NAD+ <=> D-Fructuronate + H+ + NADH  (cytosol)

106. Glucuronate isomerase (D-galacturonate), EC 5.3.1.12
   D-Galacturonate <=> D-Tagaturonate  (cytosol)
   Genes: k141_30_92

107. Tagaturonate reductase, EC 1.1.1.58
   D-Altronate + NAD+ <=> H+ + NADH + D-Tagaturonate  (cytosol)
   Genes: k141_30_94

108. Hydroxypyruvate reductase (NADH), EC 1.1.1.26, 1.1.1.29, 1.1.1.81
   H+ + Hydroxypyruvate + NADH => (R)-Glycerate + NAD+  (cytosol)
   Genes: k141_55_43 or k141_58_66 or k141_91_6 or k141_92_57

109. Hydroxypyruvate reductase (NADPH), EC 1.1.1.79, 1.1.1.81
   H+ + Hydroxypyruvate + NADPH => (R)-Glycerate + NADP+  (cytosol)
   Genes: k141_58_66 or k141_91_6 or k141_92_57

110. Ketoinositol reductase
   2-Inosose + H+ + NADPH => Myo-Inositol + NADP+  (cytosol)
   Genes: k141_137_122

111. B-galactosidase, EC 3.2.1.108, 3.2.1.23
   H2O + Lactose => D-Galactose + D-Glucose  (cytosol)
   Genes: k141_103_19 or k141_30_301 or k141_72_166 or k141_74_9

112. B-galactosidase, EC 3.2.1.108, 3.2.1.23
   H2O + Lactose => D-Galactose + D-Glucose  (periplasm)
   Genes: k141_109_67

113. Lyxose isomerase, EC 5.3.1.-
   L-Lyxose => L-Xylulose  (cytosol)
   Genes: k141_136_19

114. L-xylulokinase, EC 2.7.1.53
   ATP + L-Xylulose => ADP + H+ + L-Xylulose 5-phosphate  (cytosol)

115. L-xylulose 5-phosphate 3-epimerase, EC 5.-.-.-, 5.1.3.22
   L-Xylulose 5-phosphate => L-Ribulose 5-phosphate  (cytosol)

116. Malate decarboxylating oxidoreductase (decarboxylating), EC 1.1.1.83
   D-Malate + NAD+ => CO2 + NADH + Pyruvate  (cytosol)
   Genes: k141_27_6

117. D-mannonate hydrolyase, EC 4.2.1.8
   D-Mannonate => 2-Dehydro-3-deoxy-D-gluconate + H2O  (cytosol)
   Genes: k141_119_147 or k141_46_77

118. 2-Oxobutanoate formate lyase, EC 2.3.1.54
   2-Oxobutanoate + CoA => Formate + Propanoyl-CoA  (cytosol)
   Genes: k141_119_155 or k141_61_17 or (k141_119_155 and k141_119_156) or (k141_61_17 and k141_61_18)

119. Phosphoglycolate phosphatase, EC 3.1.3.18
   2-Phosphoglycolate + H2O => Glycolate + Phosphate  (cytosol)
   Genes: k141_127_111 or k141_53_41 or k141_74_45

120. Phosphomannomutase, EC 5.4.2.8
   D-Mannose 1-phosphate <=> D-Mannose 6-phosphate  (cytosol)
   Genes: k141_55_7 or k141_91_33

121. Mannose 6-phosphate phosphatase
   H2O + D-Mannose 6-phosphate => D-Mannose + Phosphate  (cytosol)
   Genes: k141_92_66 or k141_96_19

122. Hexokinase (D-mannose:ATP), EC 2.7.1.1, 2.7.1.7
   ATP + D-Mannose => ADP + H+ + D-Mannose 6-phosphate  (cytosol)
   Genes: k141_20_17 or k141_87_3

123. Propane-1,2-diol:NADP+ 1-oxidoreductase, EC 1.1.1
   H+ + D-Lactaldehyde + NADPH => (R)-Propane-1,2-diol + NADP+  (cytosol)
   Genes: k141_46_27

124. Phosphopentomutase, EC 5.4.2.2, 5.4.2.7
   Alpha-D-Ribose 1-phosphate <=> Alpha-D-Ribose 5-phosphate  (cytosol)
   Genes: k141_55_7 or k141_91_33

125. Ribose 5-phosphate phosphatase
   H2O + Alpha-D-Ribose 5-phosphate => Phosphate + D-Ribose  (cytosol)
   Genes: k141_92_66 or k141_96_19

126. Ribokinase, EC 2.7.1.15
   ATP + D-Ribose => ADP + H+ + Alpha-D-Ribose 5-phosphate  (cytosol)
   Genes: k141_137_44 or k141_137_45

127. L-rhamnose isomerase, EC 5.3.1.14
   L-Rhamnose <=> L-Rhamnulose  (cytosol)
   Genes: k141_136_19

128. Rhamnulokinase, EC 2.7.1.5
   ATP + L-Rhamnulose => ADP + H+ + L-Rhamnulose 1-phosphate  (cytosol)
   Genes: k141_136_18

129. Sucrose hydrolyzing enzyme, EC 2.4.1.10, 2.4.1.4, 2.4.1.9, 3.2.1.10, 3.2.1.20, 3.2.1.26, 3.2.1.48
   H2O + Sucrose => D-Fructose + D-Glucose  (cytosol)
   Genes: k141_109_193 or k141_16_5 or k141_59_5

130. Trehalose-6-phosphate hydrolase, EC 3.2.1.122, 3.2.1.93
   H2O + Alpha,alpha'-Trehalose 6-phosphate => D-Glucose 6-phosphate + D-Glucose  (cytosol)
   Genes: k141_109_193 or k141_47_42

131. UDP-N-acetyl-D-glucosamine pyrophosphohydrolase (periplasm), EC 3.6.1.45
   H2O + UDP-N-acetyl-D-glucosamine => N-Acetyl-D-glucosamine 1-phosphate + 2 H+ + UMP  (periplasm)
   Genes: k141_87_13

132. N-acetyl-D-glucosamine 1-phosphatase (periplasm), EC 3.1.3.10
   N-Acetyl-D-glucosamine 1-phosphate + H2O => N-Acetyl-D-glucosamine + Phosphate  (periplasm)

133. UDPglucose 4-epimerase, EC 5.1.3.2
   UDPglucose <=> UDPgalactose  (cytosol)
   Genes: k141_123_66 or k141_58_13 or k141_58_173 or k141_82_109 or k141_82_180

134. Acyl-CoA dehydrogenase (pentanoyl-CoA)
   FAD + Pentanoyl-CoA <=> FADH2 + Pent-2-enoyl-CoA  (cytosol)
   Genes: k141_27_57

135. Xylose isomerase, EC 5.3.1.5
   D-Xylose <=> D-Xylulose  (cytosol)
   Genes: k141_149_36

136. Xylulokinase, EC 2.7.1.17
   ATP + D-Xylulose => ADP + H+ + D-Xylulose 5-phosphate  (cytosol)
   Genes: k141_148_2 or k141_149_35 or k141_53_150

137. Phenylacetate-CoA ligase, EC 6.2.1.30
   ATP + CoA + Phenylacetic acid => AMP + Phenylacetyl-CoA + Diphosphate  (cytosol)
   Genes: k141_38_47

138. Phenylacetyl-CoA thioesterase
   H2O + Phenylacetyl-CoA => CoA + H+ + Phenylacetic acid  (cytosol)

Genes: k141_119_177, k141_19_50, k141_58_66, k141_91_6, k141_70_25, k141_96_10, k141_109_193, k141_136_9, k141_119_144, k141_109_87, k141_127_133, k141_109_116, k141_136_22, k141_82_11, k141_124_28, k141_46_78, k141_11_14, k141_144_44, k141_109_98, k141_23_63, k141_19_1, k141_31_9, k141_20_17, k141_77_56, k141_13_8, k141_148_3, k141_46_128, k141_50_6, k141_58_174, k141_58_38, k141_87_6, k141_19_3, k141_123_42, k141_46_27, k141_137_44, k141_137_45, k141_25_8, k141_53_152, k141_72_103, k141_121_39, k141_92_66, k141_96_19, k141_148_4, k141_16_5, k141_59_5, k141_121_83, k141_125_11, k141_41_12, k141_109_27, k141_62_1, k141_62_43, k141_13_10, k141_53_150, k141_30_92, k141_87_3, k141_59_7, k141_55_43, k141_92_57, k141_137_122, k141_103_19, k141_30_301, k141_72_166, k141_74_9, k141_109_67, k141_136_19, k141_27_6, k141_137_22, k141_38_23, k141_41_15, k141_60_8, k141_83_6, k141_121_31, k141_121_33, k141_56_33, k141_58_183, k141_13_29, k141_47_18, k141_47_19, k141_121_50, k141_121_51, k141_119_147, k141_46_77, k141_47_42, k141_119_155, k141_61_17, k141_119_156, k141_61_18, k141_62_79, k141_38_47, k141_121_24, k141_92_62, k141_127_111, k141_53_41, k141_74_45, k141_121_87, k141_55_7, k141_71_23, k141_91_33, k141_109_188, k141_109_187, k141_82_8, k141_136_18, k141_148_2, k141_149_35, k141_55_11, k141_136_21, k141_30_94, k141_47_13, k141_87_13, k141_123_66, k141_58_13, k141_58_173, k141_82_109, k141_82_180, k141_27_57, k141_149_36

Subsystem: Alternate Carbon Metabolism